One subsystem of Lactobacillus johnsonii strain UMNLJ50 (Tjmoutinho/Lactobacillus), a genome-scale metabolic model of Lactobacillus johnsonii: 8 reactions and 7 genes.
The model file names no subsystems; reactions are grouped by the subsystem or pathway that their identifiers have in BiGG, VMH, KEGG or MetaCyc, so a group may be only a fragment of its pathway.

reaction | equation | compartment | EC | gene rule | PMID
sn-Glycero-3-phosphocholine glycerophosphohydrolase | H2O + Glycerophosphocholine → H+ + Glycerol-3-phosphate + Choline | cytosol | 3.1.4.2, 3.1.4.46 | 33959_._339_._peg_._1675 or 33959_._339_._peg_._1950 | -
sn-Glycerol-3-phosphate:NADP+ 2-oxidoreductase | NADP + Glycerol-3-phosphate ⇌ NADPH + H+ + Glycerone-phosphate | cytosol | 1.1.1.94 | 33959_._339_._peg_._247 or 33959_._339_._peg_._247 | -
sn-Glycerol-3-phosphate:NAD+ 2-oxidoreductase | NAD + Glycerol-3-phosphate ⇌ NADH + H+ + Glycerone-phosphate | cytosol | 1.1.1.8, 1.1.1.94 | 33959_._339_._peg_._247 or 33959_._339_._peg_._247 | -
sn-Glycero-3-phosphoethanolamine glycerophosphohydrolase | H2O + Glycerophosphoethanolamine ⇌ H+ + Glycerol-3-phosphate + Aminoethanol | cytosol | 3.1.4.2, 3.1.4.46 | 33959_._339_._peg_._1675 or 33959_._339_._peg_._1950 | -
CTP:sn-glycerol-3-phosphate cytidylyltransferase | CTP + Glycerol-3-phosphate ⇌ PPi + CDPglycerol | cytosol | 2.7.7.39 | 33959_._339_._peg_._1855 | -
ethanolamine ammonia-lyase (acetaldehyde-forming) | Aminoethanol ⇌ NH3 + Acetaldehyde | cytosol | 4.3.1.7 | 33959_._339_._peg_._341 | -
ATP:choline phosphotransferase | ATP + Choline ⇌ ADP + H+ + Phosphocholine | cytosol | 2.7.1.32 | 33959_._339_._peg_._1742 | -
CTP:ethanolamine-phosphate cytidylyltransferase | CTP + Phosphoethanolamine ⇌ PPi + CDPethanolamine | cytosol | 2.7.7.14 | 33959_._339_._peg_._1566 | -

Subsystem: Glycerophospholipid metabolism